Butanoate metabolism in Corynebacterium glutamicum (strain ATCC 13032 / K051)
Subsystem of Path2Models BMID000000142410, a genome-scale metabolic model of Corynebacterium glutamicum (strain ATCC 13032 / K051). It holds 10 reactions and 15 genes.
The model assigns no subsystems; reactions are grouped by the KEGG pathway of their KEGG reaction, so a group may be only a fragment of its pathway. Arrows are two-way because the pipeline did not curate directions.

1. succinyl-CoA:acetoacetate CoA-transferase, EC 2.8.3.5
   acetoacetate + succinyl-CoA(5-) <-> acetoacetyl-CoA(4-) + succinate(2-)  (intracellular)
   Genes: WA5_2306 or WA5_2307

2. Acetyl-CoA:acetyl-CoA C-acetyltransferase, EC 2.3.1.16, 2.3.1.9
   CoA + acetoacetyl-CoA(4-) <-> 2 acetyl-CoA(4-)  (intracellular)
   Genes: WA5_2309

3. Acetyl-CoA:formate C-acetyltransferase, EC 1.97.1.4, 2.3.1.54
   CoA + pyruvate <-> acetyl-CoA(4-) + formate  (intracellular)
   Genes: WA5_0355 or WA5_0658 or WA5_2167

4. pyruvate:ferredoxin 2-oxidoreductase (CoA-acetylating), EC 1.2.7.-, 1.2.7.1
   H(+) + CO(2) + reduced ferredoxin + acetyl-CoA(4-) <-> CoA + oxidized ferredoxin + pyruvate  (intracellular)
   Genes: WA5_0355 or WA5_0658 or WA5_2167

5. pyruvate:pyruvate acetaldehydetransferase (decarboxylating), EC 2.2.1.6, 4.1.3.18
   H(+) + 2 pyruvate <-> CO(2) + 2-acetyllactate  (intracellular)
   Genes: WA5_1222 or WA5_1223

6. Succinate-semialdehyde:NAD+ oxidoreductase, EC 1.2.1.16, 1.2.1.24
   2 H(+) + NADH(2-) + succinate(2-) <-> 4-oxobutanoate + H2O + NAD(+)  (intracellular)
   Genes: WA5_0049 or WA5_0463 or WA5_2619

7. (R,R)-Butane-2,3-diol:NAD+ oxidoreductase, EC 1.1.1.4
   H(+) + NADH(2-) + (R)-acetoin <-> (R,R)-butane-2,3-diol + NAD(+)  (intracellular)
   Genes: WA5_2582

8. (R)-Acetoin:NAD+ oxidoreductase, EC 1.1.1.303, 1.1.1.4, 1.1.1.5
   H(+) + NADH(2-) + butane-2,3-dione <-> (R)-acetoin + NAD(+)  (intracellular)
   Genes: WA5_2582

9. Succinate-semialdehyde:NADP+ oxidoreductase, EC 1.2.1.16, 1.2.1.79
   2 H(+) + succinate(2-) + NADPH <-> 4-oxobutanoate + H2O + NADP(+)  (intracellular)
   Genes: WA5_0049 or WA5_0463 or WA5_2619

10. Succinate:ubiquinone oxidoreductase, EC 1.3.5.1
   succinate(2-) + Ubiquinone <-> Ubiquinol + fumarate(2-)  (intracellular)
   Genes: WA5_0359 or WA5_0360 or WA5_0361

Genes: WA5_2309, WA5_2306, WA5_2307, WA5_0049, WA5_0463, WA5_2619, WA5_1222, WA5_1223, WA5_2582, WA5_0355, WA5_0658, WA5_2167, WA5_0359, WA5_0360, WA5_0361